One subsystem of rhtoGEM (SysBioChalmers/workshops), a genome-scale metabolic model of Rhodotorula toruloides: 3 reactions and 4 genes.

reaction | equation | compartment | EC | gene rule | PMID
decane transport e--c | decane [extracellular] ⇌ decane [cytoplasm] | several | - | RHTO_00266 or RHTO_01810 or RHTO_02583 or RHTO_07037 | -
hexadecane transport e--c | hexadecane [extracellular] ⇌ hexadecane [cytoplasm] | several | - | RHTO_00266 or RHTO_01810 or RHTO_02583 or RHTO_07037 | -
dodecane transport e--c | dodecane [extracellular] ⇌ dodecane [cytoplasm] | several | - | RHTO_00266 or RHTO_01810 or RHTO_02583 or RHTO_07037 | -

Subsystem: Transport, extracellular